# Cardiolipin Biosynthesis CL(18:1(9Z)/22:5(7Z,10Z,13Z,16Z,19Z)/22:6(4Z,7Z,10Z,13Z,16Z,19Z)/22:5(4Z,7Z,10Z,13Z,16Z)) (SMP0029234, PW030111)

Organism: Homo sapiens
Category: Metabolic

## Reactions
1. NADH + Dihydroxyacetone phosphate + Hydrogen Ion => NAD + Glycerol 3-phosphate; enzyme: Glycerol-3-phosphate dehydrogenase [NAD(+)], cytoplasmic (GPD1)
2. Oleoyl-CoA + Glycerol 3-phosphate => Coenzyme A + LPA(18:1(9Z)/0:0); enzyme: Glycerol-3-phosphate acyltransferase 1, mitochondrial (GPAM)
3. Clupanodonoyl-CoA + LPA(18:1(9Z)/0:0) => Coenzyme A + PA(18:1(9Z)/22:5(7Z,10Z,13Z,16Z,19Z)); enzyme: 1-acyl-sn-glycerol-3-phosphate acyltransferase epsilon (AGPAT5)
4. Cytidine triphosphate + PA(18:1(9Z)/22:5(7Z,10Z,13Z,16Z,19Z)) => CDP-DG(18:1(9Z)/22:5(7Z,10Z,13Z,16Z,19Z)) + Pyrophosphate; enzyme: Phosphatidate cytidylyltransferase 2 (CDS2); EC 2.7.7.41
5. CDP-DG(18:1(9Z)/22:5(7Z,10Z,13Z,16Z,19Z)) + Glycerol 3-phosphate => Cytidine monophosphate + PGP(18:1(9Z)/22:5(7Z,10Z,13Z,16Z,19Z)); enzyme: CDP-diacylglycerol--glycerol-3-phosphate 3-phosphatidyltransferase, mitochondrial (PGS1); EC 2.7.8.5
6. Water + PGP(18:1(9Z)/22:5(7Z,10Z,13Z,16Z,19Z)) => PG(18:1(9Z)/22:5(7Z,10Z,13Z,16Z,19Z)) + Phosphate; enzyme: Phosphatidylglycerophosphatase and protein-tyrosine phosphatase 1 (PTPMT1)
7. PG(18:1(9Z)/22:5(7Z,10Z,13Z,16Z,19Z)) + CDP-DG(22:6(4Z,7Z,10Z,13Z,16Z,19Z)/22:5(4Z,7Z,10Z,13Z,16Z)) => Cytidine monophosphate + CL(18:1(9Z)/22:5(7Z,10Z,13Z,16Z,19Z)/22:6(4Z,7Z,10Z,13Z,16Z,19Z)/22:5(4Z,7Z,10Z,13Z,16Z)); enzyme: Cardiolipin synthase (CRLS1)

## Linked pathways
Glycolysis via Dihydroxyacetone phosphate

## Proteins
Phosphatidate cytidylyltransferase 2 (CDS2, O95674); Cardiolipin synthase (CRLS1, Q9UJA2); CDP-diacylglycerol--glycerol-3-phosphate 3-phosphatidyltransferase, mitochondrial (PGS1, Q32NB8); Glycerol-3-phosphate acyltransferase 1, mitochondrial (GPAM, Q9HCL2); Glycerol-3-phosphate dehydrogenase [NAD(+)], cytoplasmic (GPD1, P21695); Phosphatidylglycerophosphatase and protein-tyrosine phosphatase 1 (PTPMT1, Q8WUK0); 1-acyl-sn-glycerol-3-phosphate acyltransferase epsilon (AGPAT5, Q9NUQ2)

## Metabolites
CDP-DG(18:1(9Z)/22:5(7Z,10Z,13Z,16Z,19Z)); CDP-DG(22:6(4Z,7Z,10Z,13Z,16Z,19Z)/22:5(4Z,7Z,10Z,13Z,16Z)); CL(18:1(9Z)/22:5(7Z,10Z,13Z,16Z,19Z)/22:6(4Z,7Z,10Z,13Z,16Z,19Z)/22:5(4Z,7Z,10Z,13Z,16Z)); Clupanodonoyl-CoA; Coenzyme A; Cytidine monophosphate; Cytidine triphosphate; Dihydroxyacetone phosphate; Glycerol 3-phosphate; Hydrogen Ion; LPA(18:1(9Z)/0:0); NAD; NADH; Oleoyl-CoA; PA(18:1(9Z)/22:5(7Z,10Z,13Z,16Z,19Z)); PG(18:1(9Z)/22:5(7Z,10Z,13Z,16Z,19Z)); PGP(18:1(9Z)/22:5(7Z,10Z,13Z,16Z,19Z)); Phosphate; Pyrophosphate; Water

## Summary
Cardiolipin (CL) is an important component of the inner mitochondrial membrane where it constitutes about 20% of the total lipid composition. It is essential for the optimal function of numerous enzymes that are involved in mitochondrial energy metabolism. (Wikipedia) Cardiolipin biosynthesis occurs mainly in the mitochondria, but there also exists an alternative synthesis route for CDP-diacylglycerol that takes place in the endoplasmic reticulum. This second route may supplement this pathway. All membrane-localized enzymes are coloured dark green in the image. First, dihydroxyacetone phosphate (or glycerone phosphate) from glycolysis is used by the cytosolic enzyme glycerol-3-phosphate dehydrogenase [NAD(+)] to synthesize sn-glycerol 3-phosphate. Second, the mitochondrial outer membrane enzyme glycerol-3-phosphate acyltransferase esterifies an acyl-group to the sn-1 position of sn-glycerol 3-phosphate to form 1-acyl-sn-glycerol 3-phosphate (lysophosphatidic acid or LPA). Third, the enzyme 1-acyl-sn-glycerol-3-phosphate acyltransferase converts LPA into phosphatidic acid (PA or 1,2-diacyl-sn-glycerol 3-phosphate) by esterifying an acyl-group to the sn-2 position of the glycerol backbone. PA is then transferred to the inner mitochondrial membrane to continue cardiolipin synthesis. Fourth, magnesium-dependent phosphatidate cytidylyltransferase catalyzes the conversion of PA into CDP-diacylglycerol. Fifth, CDP-diacylglycerol--glycerol-3-phosphate 3-phosphatidyltransferase synthesizes phosphatidylglycerophosphate (PGP). Sixth, phosphatidylglycerophosphatase and protein-tyrosine phosphatase dephosphorylates PGP to form phosphatidylglycerol (PG). Last, cardiolipin synthase catalyzes the synthesis of cardiolipin by transferring a phosphatidyl group from a second CDP-diacylglycerol to PG. It requires a divalent metal cation cofactor.

## References
PMID 16678169, PMID 21173190, PMID 22409430, PMID 18238778, PMID 16460752, PMID 24549054, PMID 7772607, PMID 14702039, PMID 17974005